Cardiolipin Biosynthesis CL(a-13:0/a-25:0/i-16:0/i-18:0) (SMP0045126, PW046030)

Organism: Homo sapiens
Category: Disease

Description:
Cardiolipin (CL) is an important component of the inner mitochondrial membrane where it constitutes about 20% of the total lipid composition. It is essential for the optimal function of numerous enzymes that are involved in mitochondrial energy metabolism. (Wikipedia) Cardiolipin biosynthesis occurs mainly in the mitochondria, but there also exists an alternative synthesis route for CDP-diacylglycerol that takes place in the endoplasmic reticulum. This second route may supplement this pathway. All membrane-localized enzymes are coloured dark green in the image. First, dihydroxyacetone phosphate (or glycerone phosphate) from glycolysis is used by the cytosolic enzyme glycerol-3-phosphate dehydrogenase [NAD(+)] to synthesize sn-glycerol 3-phosphate. Second, the mitochondrial outer membrane enzyme glycerol-3-phosphate acyltransferase esterifies an acyl-group to the sn-1 position of sn-glycerol 3-phosphate to form 1-acyl-sn-glycerol 3-phosphate (lysophosphatidic acid or LPA). Third, the enzyme 1-acyl-sn-glycerol-3-phosphate acyltransferase converts LPA into phosphatidic acid (PA or 1,2-diacyl-sn-glycerol 3-phosphate) by esterifying an acyl-group to the sn-2 position of the glycerol backbone. PA is then transferred to the inner mitochondrial membrane to continue cardiolipin synthesis. Fourth, magnesium-dependent phosphatidate cytidylyltransferase catalyzes the conversion of PA into CDP-diacylglycerol. Fifth, CDP-diacylglycerol--glycerol-3-phosphate 3-phosphatidyltransferase synthesizes phosphatidylglycerophosphate (PGP). Sixth, phosphatidylglycerophosphatase and protein-tyrosine phosphatase dephosphorylates PGP to form phosphatidylglycerol (PG). Last, cardiolipin synthase catalyzes the synthesis of cardiolipin by transferring a phosphatidyl group from a second CDP-diacylglycerol to PG. It requires a divalent metal cation cofactor. Newly synthesized cardiolipins undergo remodeling, a process carried out by the enzyme tafazzin. A mutated tafazzin gene disrupts this post-synthetic remodeling and causes Barth syndrome (BTHS), an X-linked human disease (PMID: 16973164). BTHS patients seem to lack acyl specificity and consequently, many potential cardiolipin species can exist (PMID: 16226238).

Proteins:
Phosphatidate cytidylyltransferase 2 (CDS2, O95674); Cardiolipin synthase (CRLS1, Q9UJA2); CDP-diacylglycerol--glycerol-3-phosphate 3-phosphatidyltransferase, mitochondrial (PGS1, Q32NB8); Glycerol-3-phosphate acyltransferase 1, mitochondrial (GPAM, Q9HCL2); Glycerol-3-phosphate dehydrogenase [NAD(+)], cytoplasmic (GPD1, P21695); Phosphatidylglycerophosphatase and protein-tyrosine phosphatase 1 (PTPMT1, Q8WUK0); 1-acyl-sn-glycerol-3-phosphate acyltransferase epsilon (AGPAT5, Q9NUQ2)

Metabolites:
Anteisopentacosanoyl-CoA; Anteisotridecanoyl-CoA; CDP-DG(a-13:0/a-25:0); CDP-DG(i-16:0/i-18:0); CL(a-13:0/a-25:0/i-16:0/i-18:0); Coenzyme A; Cytidine monophosphate; Cytidine triphosphate; Dihydroxyacetone phosphate; Glycerol 3-phosphate; Hydrogen Ion; LPA(a-13:0/0:0); NAD; NADH; PA(a-13:0/a-25:0); PG(a-13:0/a-25:0); PGP(a-13:0/a-25:0); Phosphate; Pyrophosphate; Water

Reactions:
1. NADH + Dihydroxyacetone phosphate + Hydrogen Ion => NAD + Glycerol 3-phosphate; catalysed by Glycerol-3-phosphate dehydrogenase [NAD(+)], cytoplasmic (GPD1)
2. Anteisotridecanoyl-CoA + Glycerol 3-phosphate => Coenzyme A + LPA(a-13:0/0:0); catalysed by Glycerol-3-phosphate acyltransferase 1, mitochondrial (GPAM)
3. Anteisopentacosanoyl-CoA + LPA(a-13:0/0:0) => Coenzyme A + PA(a-13:0/a-25:0); catalysed by 1-acyl-sn-glycerol-3-phosphate acyltransferase epsilon (AGPAT5)
4. Cytidine triphosphate + PA(a-13:0/a-25:0) => CDP-DG(a-13:0/a-25:0) + Pyrophosphate; catalysed by Phosphatidate cytidylyltransferase 2 (CDS2); EC 2.7.7.41
5. CDP-DG(a-13:0/a-25:0) + Glycerol 3-phosphate => PGP(a-13:0/a-25:0) + Cytidine monophosphate; catalysed by CDP-diacylglycerol--glycerol-3-phosphate 3-phosphatidyltransferase, mitochondrial (PGS1); EC 2.7.8.5
6. PGP(a-13:0/a-25:0) + Water => PG(a-13:0/a-25:0) + Phosphate; catalysed by Phosphatidylglycerophosphatase and protein-tyrosine phosphatase 1 (PTPMT1)
7. PG(a-13:0/a-25:0) + CDP-DG(i-16:0/i-18:0) => Cytidine monophosphate + CL(a-13:0/a-25:0/i-16:0/i-18:0); catalysed by Cardiolipin synthase (CRLS1)

Linked pathways:
Glycolysis via Dihydroxyacetone phosphate

References:
PMID 16678169, PMID 21173190, PMID 22409430, PMID 18238778, PMID 16460752, PMID 24549054, PMID 7772607, PMID 14702039, PMID 17974005